KBase model GCF_000299455.1: Fatty acid biosynthesis
Organism: Escherichia coli O104:H4 str. 2011C-3493
29 reactions and 10 genes.
The model file names no subsystems; reactions are grouped by the subsystem or pathway that their identifiers have in BiGG, VMH, KEGG or MetaCyc, so a group may be only a fragment of its pathway.

1. biotin-carboxyl-carrier-protein:carbon-dioxide ligase (ADP-forming) (rxn06672_c0), EC 6.3.4.14
   ATP + H2CO3 + Holo-[carboxylase] <=> ADP + Phosphate + H+ + Carboxybiotin-carboxyl-carrier protein  (cytosol)
   Genes: O3K_23975 and O3K_02690 and O3K_02685

2. Dodecanoyl-[acyl-carrier protein]:malonyl-CoA C-acyltransferase(decarboxylating, oxoacyl- and enoyl-reducing) (rxn05324_c0), EC 1.3.1.9, 2.3.1.86
   NADH + 2 H+ + (2E)-Dodecenoyl-[acp] => NAD + Dodecanoyl-ACP  (cytosol)
   Genes: O3K_13890

3. dodecanoyl-[acyl-carrier-protein]:malonyl-[acyl-carrier-protein] C-acyltransferase (decarboxylating) (rxn05345_c0), EC 2.3.1.179, 2.3.1.180, 2.3.1.41
   Dodecanoyl-ACP + Malonyl-acyl-carrierprotein- => CO2 + 3-oxotetradecanoyl-acp + ACP  (cytosol)
   Genes: (O3K_15105 and O3K_15085) or O3K_07880

4. (3R)-3-Hydroxytetradecanoyl-[acyl-carrier-protein]:NADP+ oxidoreductase (rxn05342_c0), EC 1.1.1.100, 2.3.1.85, 2.3.1.86
   NADP + HMA <=> NADPH + 3-oxotetradecanoyl-acp  (cytosol)
   Genes: O3K_15095

5. [Acyl-carrier-protein] acetyltransferase (rxn05458_c0)
   CoA + H+ + hexadecanoyl-acp <=> Palmitoyl-CoA + ACP  (cytosol)
   Genes: O3K_15100

6. Malonyl-CoA:[acyl-carrier-protein] S-malonyltransferase (rxn05465_c0), EC 2.3.1.39, 2.3.1.85, 2.3.1.86
   H+ + Malonyl-CoA + ACP <=> CoA + Malonyl-acyl-carrierprotein-  (cytosol)
   Genes: O3K_15100

7. butyryl-[acyl-carrier protein]:malonyl-[acyl-carrier-protein] C-acyltransferase (decarboxylating) (rxn05346_c0), EC 2.3.1.179, 2.3.1.180, 2.3.1.41
   Butyryl-ACP + Malonyl-acyl-carrierprotein- => CO2 + 3-Oxohexanoyl-[acp] + ACP  (cytosol)
   Genes: (O3K_15105 and O3K_15085) or O3K_07880

8. (3R)-3-Hydroxyhexanoyl-[acyl-carrier-protein]:NADP+ oxidoreductase (rxn05337_c0), EC 1.1.1.100, 2.3.1.85, 2.3.1.86
   NADP + D-3-Hydroxyhexanoyl-[acp] <=> NADPH + 3-Oxohexanoyl-[acp]  (cytosol)
   Genes: O3K_15095

9. acetyl-CoA:[acyl-carrier-protein] S-acetyltransferase (rxn05349_c0), EC 2.3.1.179, 2.3.1.180, 2.3.1.38
   Acetyl-CoA + ACP <=> CoA + Acetyl-ACP  (cytosol)
   Genes: O3K_15105 and O3K_15085

10. Acyl-[acyl-carrier-protein]:malonyl-[acyl-carrier-protein] C-acyltransferase (decarboxylating) (rxn05347_c0), EC 2.3.1.179, 2.3.1.180, 2.3.1.41
   Malonyl-acyl-carrierprotein- + Acetyl-ACP => CO2 + Acetoacetyl-ACP + ACP  (cytosol)
   Genes: (O3K_15105 and O3K_15085) or O3K_07880

11. (3R)-3-Hydroxybutanoyl-[acyl-carrier protein]:NADP+ oxidoreductase (rxn05339_c0), EC 1.1.1.100, 2.3.1.85, 2.3.1.86
   NADP + (R)-3-Hydroxybutanoyl-[acyl-carrier protein] <=> NADPH + Acetoacetyl-ACP  (cytosol)
   Genes: O3K_15095

12. fatty-acyl-ACP synthase (n-C14:0ACP), mitochondrial (rxn09436_c0)
   H2O + 2 NADP + CO2 + Myristoyl-ACP + ACP => 2 NADPH + 2 H+ + Dodecanoyl-ACP + Malonyl-acyl-carrierprotein-  (cytosol)

13. hexanoyl-[acyl-carrier protein]:malonyl-[acyl-carrier-protein] C-acyltransferase (decarboxylating) (rxn05350_c0), EC 2.3.1.179, 2.3.1.180, 2.3.1.41
   H+ + Hexanoyl-ACP + Malonyl-acyl-carrierprotein- => CO2 + 3-oxooctanoyl-acp + ACP  (cytosol)
   Genes: (O3K_15105 and O3K_15085) or O3K_07880

14. (3R)-3-Hydroxyoctanoyl-[acyl-carrier-protein]:NADP+ oxidoreductase (rxn05341_c0), EC 1.1.1.100, 2.3.1.85, 2.3.1.86
   NADP + (R)-3-Hydroxyoctanoyl-[acyl-carrier protein] <=> NADPH + H+ + 3-oxooctanoyl-acp  (cytosol)
   Genes: O3K_15095

15. Decanoyl-[acyl-carrier protein]:malonyl-[acyl-carrier-protein] C-acyltransferase (decarboxylating) (rxn05348_c0), EC 2.3.1.179, 2.3.1.180, 2.3.1.41
   Decanoyl-ACP + Malonyl-acyl-carrierprotein- => CO2 + 3-oxododecanoyl-acp + ACP  (cytosol)
   Genes: (O3K_15105 and O3K_15085) or O3K_07880

16. (3R)-3-Hydroxydodecanoyl-[acyl-carrier-protein]:NADP+ oxidoreductase (rxn05340_c0), EC 1.1.1.100, 2.3.1.85, 2.3.1.86
   NADP + D-3-Hydroxydodecanoyl-[acp] <=> NADPH + 3-oxododecanoyl-acp  (cytosol)
   Genes: O3K_15095

17. Tetradecanoyl-[acyl-carrier protein]:malonyl-[acyl-carrier-protein] C-acyltransferase (decarboxylating) (rxn05344_c0), EC 2.3.1.179, 2.3.1.180, 2.3.1.41
   Myristoyl-ACP + Malonyl-acyl-carrierprotein- => CO2 + 3-oxohexadecanoyl-acp + ACP  (cytosol)
   Genes: (O3K_15105 and O3K_15085) or O3K_07880

18. (3R)-3-Hydroxypalmitoyl-[acyl-carrier-protein]:NADP+ oxidoreductase (rxn05336_c0), EC 1.1.1.100, 2.3.1.85, 2.3.1.86
   NADP + R-3-hydroxypalmitoyl-acyl-carrierprotein- <=> NADPH + 3-oxohexadecanoyl-acp  (cytosol)
   Genes: O3K_15095

19. Octanoyl-[acyl-carrier protein]:malonyl-[acyl-carrier-protein] C-acyltransferase (decarboxylating) (rxn05343_c0), EC 2.3.1.179, 2.3.1.180, 2.3.1.41
   Octanoyl-ACP + Malonyl-acyl-carrierprotein- => CO2 + 3-oxodecanoyl-acp + ACP  (cytosol)
   Genes: (O3K_15105 and O3K_15085) or O3K_07880

20. (3R)-3-Hydroxydecanoyl-[acyl-carrier-protein]:NADP+ oxidoreductase (rxn05338_c0), EC 1.1.1.100, 2.3.1.85, 2.3.1.86
   NADP + (R)-3-Hydroxydecanoyl-[acyl-carrier protein] <=> NADPH + H+ + 3-oxodecanoyl-acp  (cytosol)
   Genes: O3K_15095

21. Decanoyl-[acyl-carrier protein]:malonyl-CoA C-acyltransferase(decarboxylating, oxoacyl- and enoyl-reducing) (rxn05327_c0), EC 1.3.1.9, 2.3.1.86
   NADH + 2 H+ + (2E)-Decenoyl-[acp] => NAD + Decanoyl-ACP  (cytosol)
   Genes: O3K_13890

22. Butyryl-[acyl-carrier protein]:malonyl-CoA C-acyltransferase(decarboxylating, oxoacyl- and enoyl-reducing) (rxn05322_c0), EC 1.3.1.9, 2.3.1.86
   NADH + 2 H+ + But-2-enoyl-[acyl-carrier protein] => NAD + Butyryl-ACP  (cytosol)
   Genes: O3K_13890

23. rxn07579 (rxn07579_c0), EC 1.3.1.-, 1.3.1.9
   NADH + H+ + (2E)-Octadecenoyl-[acp] <=> NAD + Stearoyl-[acyl-carrier protein]  (cytosol)
   Genes: O3K_13890

24. fatty-acid--CoA ligase (hexadecenoate), peroxisomal (rxn09450_c0)
   ATP + CoA + hexadecenoate => PPi + AMP + Hexadecenoyl-CoA  (cytosol)
   Genes: O3K_10925

25. Octanoyl-[acyl-carrier protein]:malonyl-CoA C-acyltransferase(decarboxylating, oxoacyl- and enoyl-reducing) (rxn05325_c0), EC 1.3.1.9, 2.3.1.86
   NADH + H+ + (2E)-Octenoyl-[acp] => NAD + Octanoyl-ACP  (cytosol)
   Genes: O3K_13890

26. Palmitate:CoA ligase (AMP-forming) (rxn00947_c0), EC 6.2.1.3
   ATP + CoA + Palmitate => PPi + AMP + H+ + Palmitoyl-CoA  (cytosol)
   Genes: O3K_10925

27. Hexadecanoyl-[acyl-carrier protein]:malonyl-CoA C-acyltransferase(decarboxylating, oxoacyl- and enoyl-reducing) (rxn05328_c0), EC 1.3.1.9, 2.3.1.86
   NADH + H+ + (2E)-Hexadecenoyl-[acp] => NAD + hexadecanoyl-acp  (cytosol)
   Genes: O3K_13890

28. Tetradecanoyl-[acyl-carrier protein]:malonyl-CoA C-acyltransferase(decarboxylating, oxoacyl- and enoyl-reducing) (rxn05323_c0), EC 1.3.1.9, 2.3.1.86
   NADH + 2 H+ + (2E)-Tetradecenoyl-[acp] => NAD + Myristoyl-ACP  (cytosol)
   Genes: O3K_13890

29. Hexanoyl-[acyl-carrier protein]:malonyl-CoA C-acyltransferase(decarboxylating, oxoacyl- and enoyl-reducing) (rxn05326_c0), EC 1.3.1.9, 2.3.1.86
   NADH + H+ + (2E)-Hexenoyl-[acp] => NAD + Hexanoyl-ACP  (cytosol)
   Genes: O3K_13890